Valine, leucine and isoleucine biosynthesis - Stutzerimonas stutzeri A1501
KEGG pathway psa00290
Organism: Stutzerimonas stutzeri A1501 (Prokaryotes > Bacteria > other Gammaproteobacteria > Stutzerimonas)
Projected from a reference pathway through KEGG orthologs, so not all of it need apply to this organism.
Class: Metabolism > Amino acid metabolism

## Valine/isoleucine biosynthesis, pyruvate => valine / 2-oxobutanoate => isoleucine (module M00019, complete in this genome)
1. Pyruvate => (S)-2-Acetolactate. (S)-2-Acetolactate + CO2 <=> 2 Pyruvate (R00226, EC 2.2.1.6). Catalysed by acetolactate synthase I/II/III large subunit: ilvI (PST_3258); acetolactate synthase I/III small subunit: ilvH (PST_3257).
2. (S)-2-Acetolactate <=> 3-Hydroxy-3-methyl-2-oxobutanoic acid (R05071, EC 1.1.1.86). Catalysed by ketol-acid reductoisomerase: ilvC (PST_3256).
3. 3-Hydroxy-3-methyl-2-oxobutanoic acid <=> (R)-2,3-Dihydroxy-3-methylbutanoate. (R)-2,3-Dihydroxy-3-methylbutanoate + NADP+ <=> 3-Hydroxy-3-methyl-2-oxobutanoic acid + NADPH + H+ (R04440, EC 1.1.1.86). Catalysed by ketol-acid reductoisomerase: ilvC.
* Alternative to steps 2-3: (S)-2-Acetolactate => (R)-2,3-Dihydroxy-3-methylbutanoate. (R)-2,3-Dihydroxy-3-methylbutanoate + NADP+ <=> (S)-2-Acetolactate + NADPH + H+ (R04439, EC 1.1.1.86). Catalysed by ketol-acid reductoisomerase: ilvC.
4. (R)-2,3-Dihydroxy-3-methylbutanoate => 3-Methyl-2-oxobutanoic acid. (R)-2,3-Dihydroxy-3-methylbutanoate <=> 3-Methyl-2-oxobutanoic acid + H2O (R04441, EC 4.2.1.9). Catalysed by dihydroxy-acid dehydratase: ilvD (PST_4012).
5. 3-Methyl-2-oxobutanoic acid => L-Valine. L-Valine + 2-Oxoglutarate <=> 3-Methyl-2-oxobutanoic acid + L-Glutamate (R01214, EC 2.6.1.42). Catalysed by branched-chain amino acid aminotransferase: ilvE (PST_3850).
6. New starting compound: 2-Oxobutanoate => (S)-2-Aceto-2-hydroxybutanoate. Pyruvate + 2-Oxobutanoate <=> (S)-2-Aceto-2-hydroxybutanoate + CO2 (R08648, EC 2.2.1.6). Catalysed by acetolactate synthase I/II/III large subunit: ilvI; acetolactate synthase I/III small subunit: ilvH.
7. (S)-2-Aceto-2-hydroxybutanoate <=> (R)-3-Hydroxy-3-methyl-2-oxopentanoate (R05069, EC 1.1.1.86). Catalysed by ketol-acid reductoisomerase: ilvC.
8. (R)-3-Hydroxy-3-methyl-2-oxopentanoate <=> (R)-2,3-Dihydroxy-3-methylpentanoate. (R)-2,3-Dihydroxy-3-methylpentanoate + NADP+ <=> (R)-3-Hydroxy-3-methyl-2-oxopentanoate + NADPH + H+ (R05068, EC 1.1.1.86). Catalysed by ketol-acid reductoisomerase: ilvC.
9. (R)-2,3-Dihydroxy-3-methylpentanoate => (S)-3-Methyl-2-oxopentanoic acid. (R)-2,3-Dihydroxy-3-methylpentanoate <=> (S)-3-Methyl-2-oxopentanoic acid + H2O (R05070, EC 4.2.1.9). Catalysed by dihydroxy-acid dehydratase: ilvD.
10. (S)-3-Methyl-2-oxopentanoic acid => L-Isoleucine. L-Isoleucine + 2-Oxoglutarate <=> (S)-3-Methyl-2-oxopentanoic acid + L-Glutamate (R02199, EC 2.6.1.42). Catalysed by branched-chain amino acid aminotransferase: ilvE.

## Leucine biosynthesis, 2-oxoisovalerate => 2-oxoisocaproate (module M00432, complete in this genome)
1. 3-Methyl-2-oxobutanoic acid + Acetyl-CoA => alpha-Isopropylmalate. alpha-Isopropylmalate + CoA <=> Acetyl-CoA + 3-Methyl-2-oxobutanoic acid + H2O (R01213, EC 2.3.3.13). Catalysed by 2-isopropylmalate synthase: leuA (PST_3016), PST_3240.
2. alpha-Isopropylmalate <=> (2R,3S)-3-Isopropylmalate. alpha-Isopropylmalate <=> 2-Isopropylmaleate + H2O (R03968, EC 4.2.1.33). Catalysed by 3-isopropylmalate/(R)-2-methylmalate dehydratase large subunit: leuC (PST_1772); 3-isopropylmalate/(R)-2-methylmalate dehydratase small subunit: leuD (PST_1773). Then: (2R,3S)-3-Isopropylmalate <=> 2-Isopropylmaleate + H2O (R04001, EC 4.2.1.33). Catalysed by 3-isopropylmalate/(R)-2-methylmalate dehydratase large subunit: leuC; 3-isopropylmalate/(R)-2-methylmalate dehydratase small subunit: leuD.
3. (2R,3S)-3-Isopropylmalate => 4-Methyl-2-oxopentanoate. (2R,3S)-3-Isopropylmalate + NAD+ <=> (2S)-2-Isopropyl-3-oxosuccinate + NADH + H+ (R04426, EC 1.1.1.85). Catalysed by 3-isopropylmalate dehydrogenase: leuB (PST_1774). Then: 4-Methyl-2-oxopentanoate + CO2 <=> (2S)-2-Isopropyl-3-oxosuccinate (R01652). Non-enzymatic.

## Isoleucine biosynthesis, pyruvate => 2-oxobutanoate (module M00535, partly present)
1. Pyruvate => (R)-2-Methylmalate. Reaction R07399. No gene is listed for this step.
2. (R)-2-Methylmalate => 2-Methylmaleate. (R)-2-Methylmalate <=> 2-Methylmaleate + H2O (R03896, EC 4.2.1.35). Catalysed by 3-isopropylmalate/(R)-2-methylmalate dehydratase large subunit: leuC; 3-isopropylmalate/(R)-2-methylmalate dehydratase small subunit: leuD.
3. 2-Methylmaleate => D-erythro-3-Methylmalate. 2-Methylmaleate + H2O <=> D-erythro-3-Methylmalate (R03898, EC 4.2.1.35). Catalysed by 3-isopropylmalate/(R)-2-methylmalate dehydratase large subunit: leuC; 3-isopropylmalate/(R)-2-methylmalate dehydratase small subunit: leuD.
4. D-erythro-3-Methylmalate => 2-Oxobutanoate. 2-Oxobutanoate + CO2 + NADH + H+ <=> D-erythro-3-Methylmalate + NAD+ (R00994, EC 1.1.1.85). Catalysed by 3-isopropylmalate dehydrogenase: leuB.

## Further reactions
* L-Threonine => 2-Oxobutanoate. L-Threonine <=> 2-Oxobutanoate + Ammonia (R00996, EC 4.3.1.19). Catalysed by threonine dehydratase: ilvA-2 (PST_0405), PST_3744.
* 3-Methyl-2-oxobutanoic acid <=> L-Valine. L-Valine + Pyruvate <=> 3-Methyl-2-oxobutanoic acid + L-Alanine (R01215, EC 2.6.1.66). Catalysed by alanine-synthesizing transaminase: PST_2537.
* 3-Methyl-2-oxobutanoic acid => L-Valine. L-Valine + H2O + NAD+ <=> 3-Methyl-2-oxobutanoic acid + Ammonia + NADH + H+ (R01434, EC 1.4.1.9). Catalysed by leucine dehydrogenase: ldh (PST_0867).
* (S)-3-Methyl-2-oxopentanoic acid => L-Isoleucine. L-Isoleucine + NAD+ + H2O <=> (S)-3-Methyl-2-oxopentanoic acid + Ammonia + NADH + H+ (R02196, EC 1.4.1.9). Catalysed by leucine dehydrogenase: ldh.
* L-Leucine <=> 4-Methyl-2-oxopentanoate. L-Leucine + H2O + NAD+ <=> 4-Methyl-2-oxopentanoate + Ammonia + NADH + H+ (R01088, EC 1.4.1.9). Catalysed by leucine dehydrogenase: ldh.
* L-Leucine <=> 4-Methyl-2-oxopentanoate. L-Leucine + 2-Oxoglutarate <=> 4-Methyl-2-oxopentanoate + L-Glutamate (R01090, EC 2.6.1.42). Catalysed by branched-chain amino acid aminotransferase: ilvE.

## Modules complete in this genome
* Valine/isoleucine biosynthesis, pyruvate => valine / 2-oxobutanoate => isoleucine (M00019)
* Isoleucine biosynthesis, threonine => 2-oxobutanoate => isoleucine (M00570)
* Leucine biosynthesis, 2-oxoisovalerate => 2-oxoisocaproate (M00432)
